Reactions with no subsystem in Fusicatenibacter saccharivorans 2789STDY5608849
Subsystem of EMBL GEMs Fusicatenibacter saccharivorans 2789STDY5608849, a genome-scale metabolic model of Fusicatenibacter saccharivorans 2789STDY5608849. It holds 13 reactions and 10 genes.

- Acetaldehyde + H+ + Nicotinamide adenine dinucleotide phosphate - reduced => Ethanol + Nicotinamide adenine dinucleotide phosphate in the cytosol. Alcohol dehydrogenase (ethanol, NADP) (EC 1.1.1.71), encoded by PGS38_RS04500 [WP_022461674_1].
- Nicotinamide adenine dinucleotide + 1-Propanol <=> H+ + Nicotinamide adenine dinucleotide - reduced + Propanal in the cytosol. Alcohol dehydrogenase (propanol) (EC 1.1.1.202), encoded by WP_055228113.1.
- Nicotinamide adenine dinucleotide phosphate + Butanol => Butanal + H+ + Nicotinamide adenine dinucleotide phosphate - reduced in the cytosol. Alcohol dehydrogenase (butanol) NADP depnedent (EC 1.1.1, 1.1.1.-, 1.1.1.1), encoded by PGS38_RS14705 [WP_055227104_1].
- LL-2,6-Diaminoheptanedioate + 2-Oxoglutarate => L-Glutamate + H+ + H2O + 2,3,4,5-Tetrahydrodipicolinate in the cytosol. LL-diaminopimelate aminotransferase (EC 2.6.1.83), encoded by WP_055228252.1.
- 0.000215957 10-Formyltetrahydrofolate + 0.497466 L-Alanine + 0.000215957 S-Adenosyl-L-methionine + 0.286451 L-Arginine + 0.233442 L-Asparagine + 0.233442 L-Aspartate + 52.4155 ATP + 0.00504062 Calcium + 0.00504062 Chloride + 0.000557809 Coenzyme A + 9.68419e-05 Co2+ + 0.129292 CTP + 0.000686609 Cu2+ + 0.0886878 L-Cysteine + 0.0253397 DATP + 0.0261638 DCTP + 0.0261638 DGTP + 0.0253397 DTTP + 0.000215957 Flavin adenine dinucleotide oxidized + 0.00650293 Fe2+ + 0.00756142 Fe3+ + 0.254849 L-Glutamine + 0.254849 L-Glutamate + 0.59329 Glycine + 0.208303 GTP + 47.0666 H2O + 0.0917461 L-Histidine + 0.281354 L-Isoleucine + 0.189029 Potassium + 0.436303 L-Leucine + 0.332324 L-Lysine + 0.148832 L-Methionine + 0.00840103 Magnesium + 0.000215957 5,10-Methylenetetrahydrofolate + 0.000669178 Mn2+ + 9.68419e-05 Menaquinol 8 + 0.00177318 Nicotinamide adenine dinucleotide + 0.000432883 Nicotinamide adenine dinucleotide phosphate + 0.179414 L-Phenylalanine + 0.214074 L-Proline + 0.000215957 Pyridoxal 5'-phosphate + 0.000215957 Riboflavin + 0.208977 L-Serine + 0.004201 Sulfate + 0.000215957 5,6,7,8-Tetrahydrofolate + 0.000215957 Thiamine diphosphate + 0.245675 L-Threonine + 0.0550478 L-Tryptophan + 0.133541 L-Tyrosine + 0.0968419 Undecaprenyl-diphospho-N-acetylmuramoyl-(N-acetylglucosamine)-L-ala-D-glu-meso-2,6-diaminopimeloyl-D-ala-D-ala + 0.139553 UTP + 0.409798 L-Valine + 0.000330231 Zinc => 52.2462 ADP + 52.2462 H+ + 52.242 Phosphate + 0.749462 Diphosphate in the cytosol. Biomass reaction, no gene assigned.
- (S)-2-Acetolactate + H+ + Nicotinamide adenine dinucleotide phosphate - reduced => (R)-2,3-Dihydroxy-3-methylbutanoate + Nicotinamide adenine dinucleotide phosphate in the cytosol. Acetohydroxy acid isomeroreductase (EC 1.1.1.86), encoded by WP_055226438.1.
- 3-Phospho-D-glycerate <=> D-Glycerate 2-phosphate in the cytosol. Phosphoglycerate mutase (EC 5.4.2.12), encoded by WP_055226507.1.
- 2 Reduced glutathione + S-Sulfo-L-cysteine <=> L-Cysteine + Oxidized glutathione + H+ + Sulfite in the cytosol. SCYSSL, no gene assigned.
- L-Cysteine + H+ + Nicotinamide adenine dinucleotide phosphate - reduced => L-Alanine + Hydrogen sulfide + Nicotinamide adenine dinucleotide phosphate in the cytosol. Cysteine lyase (nadph), encoded by WP_055227947.1.
- L-Cysteine + O-Succinyl-L-homoserine => H+ + Succinate + L Cystathionine in the cytosol. O succinylhomoserine lyase  L cysteine, encoded by WP_022462536.1.
- H2O + L Cystathionine => 2-Oxobutanoate + L-Cysteine + Ammonium in the cytosol. Cystathionine g lyase, encoded by WP_022462536.1.
- H+ + Nicotinamide adenine dinucleotide - reduced + 2 Nicotinamide adenine dinucleotide phosphate + Ferredoxin (reduced form 4:2) => Nicotinamide adenine dinucleotide + 2 Nicotinamide adenine dinucleotide phosphate - reduced + Ferredoxin (oxidized form 4:2) in the cytosol. Ferredoxin : nadp reductase, encoded by gltA [WP_022462566_1].
- Coenzyme A + Pyruvate + Ferredoxin (oxidized form 4:2) <=> Acetyl-CoA + CO2 + H+ + Ferredoxin (reduced form 4:2) in the cytosol. Pyruvate synthase, encoded by WP_055227894.1.